Transport in an organism or community that the file does not name (part 2 of 2)
Subsystem of GCF_039832195.1 (pascalaldo/bigg_models_data), a genome-scale metabolic model of an organism or community that the file does not name. It holds 124 reactions and 177 genes.
The model file names no subsystems; reactions are grouped by the subsystem or pathway that their identifiers have in BiGG, VMH, KEGG or MetaCyc, so a group may be only a fragment of its pathway.

reaction | equation | compartment | EC | gene rule | PMID
Kt1: Potassium transport via uniport (facilitated diffusion) | Potassium [extracellular space] <=> Potassium [cytosol] | several | - | CLOINNGCF_039832195_06305 or CLOINNGCF_039832195_07235 or (CLOINNGCF_039832195_07240 and CLOINNGCF_039832195_07245) | -
LCTSabc: Lactose transport via ABC system (import) | ATP [cytosol] + H2O [cytosol] + Lactose [extracellular space] => ADP [cytosol] + H+ [cytosol] + Lactose [cytosol] + Phosphate [cytosol] | several | - | CLOINNGCF_039832195_13930 | -
LEUabc: L-leucine transport via ABC system | ATP [cytosol] + H2O [cytosol] + L-Leucine [extracellular space] => ADP [cytosol] + H+ [cytosol] + L-Leucine [cytosol] + Phosphate [cytosol] | several | - | CLOINNGCF_039832195_06700 or CLOINNGCF_039832195_12585 or CLOINNGCF_039832195_16210 or CLOINNGCF_039832195_16215 or (CLOINNGCF_039832195_02765 and CLOINNGCF_039832195_02770 and CLOINNGCF_039832195_02775 and CLOINNGCF_039832195_02780 and CLOINNGCF_039832195_02785) | -
LEUt2r: L leucine reversible transport via proton symport | H+ [extracellular space] + L-Leucine [extracellular space] => H+ [cytosol] + L-Leucine [cytosol] | several | - | CLOINNGCF_039832195_03105 or CLOINNGCF_039832195_14360 or (CLOINNGCF_039832195_14355 and CLOINNGCF_039832195_14360) | -
LYSGLUGLYtr: Tripeptide transport | ATP [cytosol] + H2O [cytosol] + Lysine-glutamine-glycine tripeptide [extracellular space] => ADP [cytosol] + H+ [cytosol] + Lysine-glutamine-glycine tripeptide [cytosol] + Phosphate [cytosol] | several | - | - | -
MALTHPabc | ATP [cytosol] + H2O [cytosol] + Maltoheptaose [extracellular space] => ADP [cytosol] + H+ [cytosol] + Maltoheptaose [cytosol] + Phosphate [cytosol] | several | - | CLOINNGCF_039832195_14370 | -
MALTHXabc: Maltohexaose transport via ABC system | ATP [cytosol] + H2O [cytosol] + Maltohexaose [extracellular space] => ADP [cytosol] + H+ [cytosol] + Maltohexaose [cytosol] + Phosphate [cytosol] | several | - | CLOINNGCF_039832195_14215 | -
MALTTRabc: Maltotriose transport via ABC system | ATP [cytosol] + H2O [cytosol] + Maltotriose [extracellular space] => ADP [cytosol] + H+ [cytosol] + Maltotriose [cytosol] + Phosphate [cytosol] | several | 3.6.3 | CLOINNGCF_039832195_14215 | -
MALTabc: Maltose transport via ABC system | ATP [cytosol] + H2O [cytosol] + Maltose [extracellular space] => ADP [cytosol] + H+ [cytosol] + Maltose [cytosol] + Phosphate [cytosol] | several | 3.6.3.19 | CLOINNGCF_039832195_14215 or CLOINNGCF_039832195_14230 or CLOINNGCF_039832195_14370 or (CLOINNGCF_039832195_04020 and CLOINNGCF_039832195_13930 and CLOINNGCF_039832195_13935) | -
MALTpts: Maltose transport via PEP:Pyr PTS | Maltose [extracellular space] + Phosphoenolpyruvate [cytosol] => Maltose 6'-phosphate [cytosol] + Pyruvate [cytosol] | several | - | (CLOINNGCF_039832195_20120 and CLOINNGCF_039832195_20500) or (CLOINNGCF_039832195_01220 and CLOINNGCF_039832195_04615 and CLOINNGCF_039832195_17305) or (CLOINNGCF_039832195_03635 and CLOINNGCF_039832195_04615 and CLOINNGCF_039832195_11740 and CLOINNGCF_039832195_17305) | -
MALt10: Malate HNa lactate antiporter | 2 H+ [extracellular space] + L-Lactate [cytosol] + L-Malate [extracellular space] + Sodium [cytosol] => 2 H+ [cytosol] + L-Lactate [extracellular space] + L-Malate [cytosol] + Sodium [extracellular space] | several | - | CLOINNGCF_039832195_03520 | -
MALt5: Na+/malate symporter | L-Malate [extracellular space] + Sodium [extracellular space] => L-Malate [periplasm] + Sodium [periplasm] | several | - | - | -
MANpts: D-mannose transport via PEP:Pyr PTS | D-Mannose [extracellular space] + Phosphoenolpyruvate [cytosol] => D-Mannose 6-phosphate [cytosol] + Pyruvate [cytosol] | several | - | (CLOINNGCF_039832195_01060 and CLOINNGCF_039832195_16140) or (CLOINNGCF_039832195_02875 and CLOINNGCF_039832195_19390) or (CLOINNGCF_039832195_03935 and CLOINNGCF_039832195_19390) or (CLOINNGCF_039832195_04615 and CLOINNGCF_039832195_11755 and CLOINNGCF_039832195_17305) or (CLOINNGCF_039832195_04615 and CLOINNGCF_039832195_11760 and CLOINNGCF_039832195_17305) or (CLOINNGCF_039832195_04615 and CLOINNGCF_039832195_11765 and CLOINNGCF_039832195_17305) or (CLOINNGCF_039832195_04615 and CLOINNGCF_039832195_17305 and CLOINNGCF_039832195_18410) or (CLOINNGCF_039832195_07620 and CLOINNGCF_039832195_17920 and CLOINNGCF_039832195_17925) or (CLOINNGCF_039832195_02480 and CLOINNGCF_039832195_02485 and CLOINNGCF_039832195_18970 and CLOINNGCF_039832195_20655) or (CLOINNGCF_039832195_02960 and CLOINNGCF_039832195_03600 and CLOINNGCF_039832195_17490 and CLOINNGCF_039832195_18885) or (CLOINNGCF_039832195_03635 and CLOINNGCF_039832195_03940 and CLOINNGCF_039832195_04615 and CLOINNGCF_039832195_17305) or (CLOINNGCF_039832195_11655 and CLOINNGCF_039832195_11660 and CLOINNGCF_039832195_11665 and CLOINNGCF_039832195_11675) | -
METSOX1abc: L-Methionine S-oxide transport via ABC system | ATP [cytosol] + H2O [cytosol] + L-Methionine Sulfoxide [extracellular space] => ADP [cytosol] + H+ [cytosol] + L-Methionine Sulfoxide [cytosol] + Phosphate [cytosol] | several | - | CLOINNGCF_039832195_07750 | -
METSOX2abc: L-Methionine R-oxide transport via ABC system | ATP [cytosol] + H2O [cytosol] + L-methionine-R-sulfoxide [extracellular space] => ADP [cytosol] + H+ [cytosol] + L-methionine-R-sulfoxide [cytosol] + Phosphate [cytosol] | several | - | CLOINNGCF_039832195_07750 | -
METSabc: L methionine S oxide transport via ABC system | ATP [cytosol] + H2O [cytosol] + L Methionine S oxide [extracellular space] => ADP [cytosol] + H+ [cytosol] + L Methionine S oxide [cytosol] + Phosphate [cytosol] | several | - | CLOINNGCF_039832195_07740 or CLOINNGCF_039832195_12585 | -
METabc: L-methionine transport via ABC system | ATP [cytosol] + H2O [cytosol] + L-Methionine [extracellular space] => ADP [cytosol] + H+ [cytosol] + L-Methionine [cytosol] + Phosphate [cytosol] | several | - | CLOINNGCF_039832195_06700 or CLOINNGCF_039832195_07740 or CLOINNGCF_039832195_12585 or CLOINNGCF_039832195_16210 or CLOINNGCF_039832195_16215 or CLOINNGCF_039832195_17360 or (CLOINNGCF_039832195_07740 and CLOINNGCF_039832195_07745) or (CLOINNGCF_039832195_07750 and CLOINNGCF_039832195_17360) | -
MGt5: Magnesium transport in/out via permease (no H+) | Magnesium [cytosol] <=> Magnesium [extracellular space] | several | - | CLOINNGCF_039832195_02095 or CLOINNGCF_039832195_05020 or CLOINNGCF_039832195_07325 or CLOINNGCF_039832195_08260 or CLOINNGCF_039832195_12355 or CLOINNGCF_039832195_18230 | -
MNLpts: Mannitol transport via PEP:Pyr PTS | D-Mannitol [extracellular space] + Phosphoenolpyruvate [cytosol] => D-Mannitol 1-phosphate [cytosol] + Pyruvate [cytosol] | several | - | (CLOINNGCF_039832195_04615 and CLOINNGCF_039832195_17305) or (CLOINNGCF_039832195_14595 and CLOINNGCF_039832195_18990) or (CLOINNGCF_039832195_04615 and CLOINNGCF_039832195_14595 and CLOINNGCF_039832195_17305) or (CLOINNGCF_039832195_04615 and CLOINNGCF_039832195_14590 and CLOINNGCF_039832195_17305 and CLOINNGCF_039832195_18990) | -
MNabc: Manganese transport via ABC system | ATP [cytosol] + H2O [cytosol] + Manganese [extracellular space] => ADP [cytosol] + H+ [cytosol] + Manganese [cytosol] + Phosphate [cytosol] | several | 3.6.3.35 | CLOINNGCF_039832195_01775 or CLOINNGCF_039832195_08315 or CLOINNGCF_039832195_17175 | -
MSO3abc: Methanesulfonate transport via ABC system | ATP [cytosol] + H2O [cytosol] + Methanesulfonate [extracellular space] => ADP [cytosol] + H+ [cytosol] + Methanesulfonate [cytosol] + Phosphate [cytosol] | several | - | CLOINNGCF_039832195_11565 | -
NAt3_2: Sodium proton antiporter (H:NA is 2) | 2 H+ [extracellular space] + Sodium [cytosol] => 2 H+ [cytosol] + Sodium [extracellular space] | several | - | CLOINNGCF_039832195_13085 | -
PIabc: Phosphate transport via ABC system | ATP [cytosol] + H2O [cytosol] + Phosphate [extracellular space] => ADP [cytosol] + H+ [cytosol] + 2 Phosphate [cytosol] | several | 3.6.3.27 | CLOINNGCF_039832195_04435 or CLOINNGCF_039832195_10070 or CLOINNGCF_039832195_10075 or CLOINNGCF_039832195_10080 or CLOINNGCF_039832195_19115 or (CLOINNGCF_039832195_10070 and CLOINNGCF_039832195_10085) | -
PROHISGLUtr: Tripeptide Opp3 transport | ATP [cytosol] + H2O [cytosol] + Proline-histidine-glutamine tripeptide [extracellular space] => ADP [cytosol] + H+ [cytosol] + Phosphate [cytosol] + Proline-histidine-glutamine tripeptide [cytosol] | several | - | CLOINNGCF_039832195_02805 | -
PROabc: L-proline transport via ABC system | ATP [cytosol] + H2O [cytosol] + L-Proline [extracellular space] => ADP [cytosol] + H+ [cytosol] + Phosphate [cytosol] + L-Proline [cytosol] | several | - | CLOINNGCF_039832195_06700 or CLOINNGCF_039832195_12585 or CLOINNGCF_039832195_16210 or CLOINNGCF_039832195_16215 or CLOINNGCF_039832195_19725 or (CLOINNGCF_039832195_06680 and CLOINNGCF_039832195_19720) | -
PTRCabc: Putrescine transport via ABC system | ATP [cytosol] + H2O [cytosol] + Putrescine [extracellular space] => ADP [cytosol] + H+ [cytosol] + Phosphate [cytosol] + Putrescine [cytosol] | several | 3.6.3.31 | CLOINNGCF_039832195_03430 or CLOINNGCF_039832195_06365 or CLOINNGCF_039832195_09685 or (CLOINNGCF_039832195_03430 and CLOINNGCF_039832195_12695) or (CLOINNGCF_039832195_12695 and CLOINNGCF_039832195_16330) or (CLOINNGCF_039832195_12695 and CLOINNGCF_039832195_12700 and CLOINNGCF_039832195_12705) | -
RIBFLVt2: Riboflavin transport in via proton symport | H+ [extracellular space] + Riboflavin C17H20N4O6 [extracellular space] => H+ [cytosol] + Riboflavin C17H20N4O6 [cytosol] | several | - | CLOINNGCF_039832195_12760 or (CLOINNGCF_039832195_03385 and CLOINNGCF_039832195_03390 and CLOINNGCF_039832195_03395) | -
SALCpts: Salicin transport via PEP:Pyr PTS | Phosphoenolpyruvate [cytosol] + Salicin [extracellular space] => Pyruvate [cytosol] + Salicin 6-phosphate [cytosol] | several | - | CLOINNGCF_039832195_18100 or (CLOINNGCF_039832195_04615 and CLOINNGCF_039832195_17305) or (CLOINNGCF_039832195_04615 and CLOINNGCF_039832195_14825 and CLOINNGCF_039832195_17305) | -
SERGLUGLNtr: Tripeptide transport | ATP [cytosol] + H2O [cytosol] + Serine-glutamine-glycine tripeptide [extracellular space] => ADP [cytosol] + H+ [cytosol] + Phosphate [cytosol] + Serine-glutamine-glycine tripeptide [cytosol] | several | - | CLOINNGCF_039832195_02805 | -
SMIA2abc: Siderophore Mediated Iron Acquisition: Staphyloferrin B transport via ABC | ATP [cytosol] + H2O [cytosol] + Iron bound extracellular staphyloferrin A [extracellular space] => ADP [cytosol] + Fe2+ [cytosol] + H+ [cytosol] + Phosphate [cytosol] + Staphyloferrin A [cytosol] | several | - | CLOINNGCF_039832195_09475 | -
SMIA1Eabc: Siderophore Mediated Iron Acquisition: Staphyloferrin A export | ATP [cytosol] + H2O [cytosol] + Staphyloferrin A [cytosol] => ADP [cytosol] + H+ [cytosol] + Phosphate [cytosol] + Staphyloferrin A [extracellular space] | several | - | CLOINNGCF_039832195_09475 | -
STFRNAt | Staphyloferrin A [cytosol] => Staphyloferrin A [extracellular space] | several | - | CLOINNGCF_039832195_12730 | -
SO4t2: Sulfate transport in via proton symport | H+ [extracellular space] + Sulfate [extracellular space] => H+ [cytosol] + Sulfate [cytosol] | several | - | CLOINNGCF_039832195_07215 | -
SPMDabc: Spermidine transport via ABC system | ATP [cytosol] + H2O [cytosol] + Spermidine [extracellular space] => ADP [cytosol] + H+ [cytosol] + Phosphate [cytosol] + Spermidine [cytosol] | several | 3.6.3.31 | CLOINNGCF_039832195_06365 or CLOINNGCF_039832195_12695 or CLOINNGCF_039832195_12705 or (CLOINNGCF_039832195_03430 and CLOINNGCF_039832195_12695) or (CLOINNGCF_039832195_12695 and CLOINNGCF_039832195_16330) | -
SUCpts: Sucrose transport via PEP:Pyr PTS | Phosphoenolpyruvate [cytosol] + Sucrose [extracellular space] => Pyruvate [cytosol] + Sucrose 6-phosphate [cytosol] | several | - | (CLOINNGCF_039832195_04615 and CLOINNGCF_039832195_17305) or (CLOINNGCF_039832195_04615 and CLOINNGCF_039832195_14490 and CLOINNGCF_039832195_17305) | -
SULAabc: Sulfoacetate transport via ABC system | ATP [cytosol] + H2O [cytosol] + Sulfoacetate [extracellular space] => ADP [cytosol] + H+ [cytosol] + Phosphate [cytosol] + Sulfoacetate [cytosol] | several | - | CLOINNGCF_039832195_11565 | -
SULabc: Sulfate transport via ABC system | ATP [cytosol] + H2O [cytosol] + Sulfate [extracellular space] => ADP [cytosol] + H+ [cytosol] + Phosphate [cytosol] + Sulfate [cytosol] | several | 3.6.3.25 | CLOINNGCF_039832195_02425 or CLOINNGCF_039832195_03430 or CLOINNGCF_039832195_06365 | -
St: Sulfur diffusion | Sulfur [extracellular space] <=> Sulfur [cytosol] | several | - | none (spontaneous) | -
TREpts: Trehalose transport via PEP:Pyr PTS | Phosphoenolpyruvate [cytosol] + Trehalose [extracellular space] => Pyruvate [cytosol] + Alpha,alpha'-Trehalose 6-phosphate [cytosol] | several | 2.7.1.69 | CLOINNGCF_039832195_04615 and CLOINNGCF_039832195_17305 | -
URAt2: Uracil transport in via proton symport | H+ [extracellular space] + Uracil [extracellular space] => H+ [cytosol] + Uracil [cytosol] | several | - | CLOINNGCF_039832195_06845 | -
VALabc: L-valine transport via ABC system | ATP [cytosol] + H2O [cytosol] + L-Valine [extracellular space] => ADP [cytosol] + H+ [cytosol] + Phosphate [cytosol] + L-Valine [cytosol] | several | - | CLOINNGCF_039832195_06700 or CLOINNGCF_039832195_12585 or CLOINNGCF_039832195_16210 or CLOINNGCF_039832195_16215 or (CLOINNGCF_039832195_02765 and CLOINNGCF_039832195_02770 and CLOINNGCF_039832195_02775 and CLOINNGCF_039832195_02780 and CLOINNGCF_039832195_02785) | -
VALt2r: L valine reversible transport via proton symport | H+ [extracellular space] + L-Valine [extracellular space] => H+ [cytosol] + L-Valine [cytosol] | several | - | CLOINNGCF_039832195_03105 or CLOINNGCF_039832195_14360 or (CLOINNGCF_039832195_14355 and CLOINNGCF_039832195_14360) | -
XANt2: Xanthine transport in via proton symport | H+ [extracellular space] + Xanthine [extracellular space] => H+ [cytosol] + Xanthine [cytosol] | several | - | CLOINNGCF_039832195_01755 | -
XYLabc: D-xylose transport via ABC system | ATP [cytosol] + H2O [cytosol] + D-Xylose [extracellular space] => ADP [cytosol] + H+ [cytosol] + Phosphate [cytosol] + D-Xylose [cytosol] | several | - | (CLOINNGCF_039832195_09095 and CLOINNGCF_039832195_09105) or (CLOINNGCF_039832195_04595 and CLOINNGCF_039832195_04600 and CLOINNGCF_039832195_04605) | -
XYLt2: D-xylose transport in via proton symport | H+ [extracellular space] + D-Xylose [extracellular space] => H+ [cytosol] + D-Xylose [cytosol] | several | - | CLOINNGCF_039832195_14235 | -
ZNabc: Zinc transport via ABC system | ATP [cytosol] + H2O [cytosol] + Zinc [extracellular space] => ADP [cytosol] + H+ [cytosol] + Phosphate [cytosol] + Zinc [cytosol] | several | 3.6.3.5 | CLOINNGCF_039832195_04555 or CLOINNGCF_039832195_04670 or CLOINNGCF_039832195_05065 or CLOINNGCF_039832195_07855 or CLOINNGCF_039832195_14635 or (CLOINNGCF_039832195_00080 and CLOINNGCF_039832195_07855) or (CLOINNGCF_039832195_04585 and CLOINNGCF_039832195_14635) | -
r0963: Facilitated diffusion | Folate [extracellular space] => Folate [cytosol] | several | - | CLOINNGCF_039832195_03385 and CLOINNGCF_039832195_03390 and CLOINNGCF_039832195_03395 | -
ACTNabc: Acetoin transport via ABC system | R Acetoin [extracellular space] + ATP [cytosol] + H2O [cytosol] => R Acetoin [cytosol] + ADP [cytosol] + H+ [cytosol] + Phosphate [cytosol] | several | - | CLOINNGCF_039832195_08375 or (CLOINNGCF_039832195_01255 and CLOINNGCF_039832195_04465 and CLOINNGCF_039832195_12860) | -
ACTNabc1: Acetoin efflux  via ABC system | R Acetoin [cytosol] + ATP [cytosol] + H2O [cytosol] => R Acetoin [extracellular space] + ADP [cytosol] + H+ [cytosol] + Phosphate [cytosol] | several | - | CLOINNGCF_039832195_01255 and CLOINNGCF_039832195_04465 and CLOINNGCF_039832195_12860 | -
CHLabc: Choline transport via ABC system | ATP [cytosol] + Choline [extracellular space] + H2O [cytosol] => ADP [cytosol] + Choline [cytosol] + H+ [cytosol] + Phosphate [cytosol] | several | - | CLOINNGCF_039832195_05455 or CLOINNGCF_039832195_08025 or CLOINNGCF_039832195_19725 or (CLOINNGCF_039832195_10740 and CLOINNGCF_039832195_10745 and CLOINNGCF_039832195_19725) | -
CHLabc_rev: T00114b | ATP [cytosol] + Choline [cytosol] + H2O [cytosol] => ADP [cytosol] + Choline [extracellular space] + H+ [cytosol] + Phosphate [cytosol] | several | - | - | -
COBALTt5: Cobalt (Co+2) transport via diffusion (extracellular to cytoplasm) | Co2+ [cytosol] <=> Co2+ [extracellular space] | several | - | CLOINNGCF_039832195_05020 or CLOINNGCF_039832195_07325 or CLOINNGCF_039832195_12355 or CLOINNGCF_039832195_18230 | -
COabc: Cobalt transport via ABC system | ATP [cytosol] + Co2+ [extracellular space] + H2O [cytosol] => ADP [cytosol] + Co2+ [cytosol] + H+ [cytosol] + Phosphate [cytosol] | several | - | CLOINNGCF_039832195_04555 or CLOINNGCF_039832195_06700 or (CLOINNGCF_039832195_04585 and CLOINNGCF_039832195_14635) or (CLOINNGCF_039832195_03385 and CLOINNGCF_039832195_03390 and CLOINNGCF_039832195_03395) | -
Cuabc: Copper transport via ABC system | ATP [cytosol] + Copper [extracellular space] + H2O [cytosol] => ADP [cytosol] + Copper [cytosol] + H+ [cytosol] + Phosphate [cytosol] | several | 3.6.3.4 | CLOINNGCF_039832195_11800 or CLOINNGCF_039832195_14080 | -
Cut1: Copper export via ATPase | ATP [cytosol] + Copper [cytosol] + H2O [cytosol] => ADP [cytosol] + Copper [extracellular space] + H+ [cytosol] + Phosphate [cytosol] | several | 3.6.3.4 | CLOINNGCF_039832195_06440 or CLOINNGCF_039832195_11800 | -
METDabc: D-methionine transport via ABC system | ATP [cytosol] + H2O [cytosol] + D-Methionine [extracellular space] => ADP [cytosol] + H+ [cytosol] + D-Methionine [cytosol] + Phosphate [cytosol] | several | - | CLOINNGCF_039832195_07740 or CLOINNGCF_039832195_12585 or CLOINNGCF_039832195_17360 or (CLOINNGCF_039832195_07740 and CLOINNGCF_039832195_07745) or (CLOINNGCF_039832195_07750 and CLOINNGCF_039832195_17360) or (CLOINNGCF_039832195_07750 and CLOINNGCF_039832195_17375) | -
METte: Methionine antiporter | H+ [extracellular space] + D-Methionine [cytosol] => H+ [cytosol] + D-Methionine [extracellular space] | several | - | CLOINNGCF_039832195_17410 | -
NIabc: Nickel transport via ABC system | ATP [cytosol] + H2O [cytosol] + Nickel [extracellular space] => ADP [cytosol] + H+ [cytosol] + Nickel [cytosol] + Phosphate [cytosol] | several | 3.6.3.24 | CLOINNGCF_039832195_14635 or CLOINNGCF_039832195_17375 or (CLOINNGCF_039832195_04585 and CLOINNGCF_039832195_14635) or (CLOINNGCF_039832195_04670 and CLOINNGCF_039832195_19655) | -
NIt5: Nickel transport in/out via permease(noH+) | Nickel [cytosol] <=> Nickel [extracellular space] | several | - | CLOINNGCF_039832195_07325 | -
RIBabc: D-ribose transport via ABC system | ATP [cytosol] + H2O [cytosol] + D-Ribose [extracellular space] => ADP [cytosol] + H+ [cytosol] + Phosphate [cytosol] + D-Ribose [cytosol] | several | 3.6.3.17 | CLOINNGCF_039832195_00080 or CLOINNGCF_039832195_09095 or CLOINNGCF_039832195_14370 or (CLOINNGCF_039832195_04005 and CLOINNGCF_039832195_09095) or (CLOINNGCF_039832195_09095 and CLOINNGCF_039832195_09100) or (CLOINNGCF_039832195_04005 and CLOINNGCF_039832195_09095 and CLOINNGCF_039832195_09105) or (CLOINNGCF_039832195_04020 and CLOINNGCF_039832195_13930 and CLOINNGCF_039832195_13935) | -
RIBabc1: D ribose transport out via ABC system | ATP [cytosol] + H2O [cytosol] + D-Ribose [cytosol] => ADP [cytosol] + H+ [cytosol] + Phosphate [cytosol] + D-Ribose [extracellular space] | several | - | CLOINNGCF_039832195_04005 and CLOINNGCF_039832195_09095 | -
Boundary reactions, extracellular space, both ways: 4-Hydroxy-benzyl alcohol; L Arabinitol; Chloride.